A KEGG organism pathway
Organism: Mycolicibacterium duvalii (Prokaryotes > Bacteria > Actinomycetota > Mycolicibacterium)
Genes are placed on KEGG's reference pathway by orthology. The organism may not use every step.
Only part of this genome's gene assignments is listed here. (part 2 of 3)

Reaction sequence 16:
(5) Maltodextrin <=> 1-alpha-D-[(1->4)-alpha-D-Glucosyl](n-1)-alpha-D-glucopyranoside (R01824, EC 5.4.99.15). Catalysed by (1->4)-alpha-D-glucan 1-alpha-D-glucosylmutase: treY (MDUV_15630).
(6) 1-alpha-D-[(1->4)-alpha-D-Glucosyl](n-1)-alpha-D-glucopyranoside <=> alpha,alpha-Trehalose. 1-alpha-D-[(1->4)-alpha-D-Glucosyl](n-1)-alpha-D-glucopyranoside + H2O <=> alpha,alpha-Trehalose + Maltodextrin (R11256, EC 3.2.1.141). Catalysed by maltooligosyltrehalose trehalohydrolase: treZ (MDUV_15640).

Reaction sequence 17 (genes listed for only part of it):
(1) Ammonia <=> L-Glutamine. ATP + L-Glutamate + Ammonia <=> ADP + Orthophosphate + L-Glutamine (R00253, EC 6.3.1.2). Catalysed by glutamine synthetase: glnA_1 (MDUV_08440), glnA_2 (MDUV_08480), glnA_3 (MDUV_12360), MDUV_22400.
(2) L-Glutamine <=> Carbamoyl phosphate. 2 ATP + L-Glutamine + HCO3- + H2O <=> 2 ADP + Orthophosphate + L-Glutamate + Carbamoyl phosphate (R00575, EC 6.3.5.5). Catalysed by carbamoyl-phosphate synthase large subunit: carB (MDUV_16910); carbamoyl-phosphate synthase small subunit: carA (MDUV_16920).
(3) Carbamoyl phosphate <=> L-Citrulline. Carbamoyl phosphate + L-Ornithine <=> Orthophosphate + L-Citrulline (R01398, EC 2.1.3.3). Catalysed by ornithine carbamoyltransferase: argF (MDUV_14600).
(4) L-Citrulline <=> N-(L-Arginino)succinate. ATP + L-Citrulline + L-Aspartate <=> AMP + Diphosphate + N-(L-Arginino)succinate (R01954, EC 6.3.4.5). Catalysed by argininosuccinate synthase: argG (MDUV_14580).
(5) N-(L-Arginino)succinate <=> L-Arginine. N-(L-Arginino)succinate <=> Fumarate + L-Arginine (R01086, EC 4.3.2.1). Catalysed by argininosuccinate lyase: argH (MDUV_14570).
(6) L-Arginine <=> CO2 + Ammonia. Reaction R13308.

Reaction sequence 18 (genes listed for only part of it):
(1) L-Valine <=> 3-Methyl-2-oxobutanoic acid. Reaction R01214 (ilvE), as in step 5 of reaction sequence 1.
(2) 3-Methyl-2-oxobutanoic acid <=> 2-Dehydropantoate. 5,10-Methylenetetrahydrofolate + 3-Methyl-2-oxobutanoic acid + H2O <=> Tetrahydrofolate + 2-Dehydropantoate (R01226, EC 2.1.2.11). Catalysed by 3-methyl-2-oxobutanoate hydroxymethyltransferase: panB (MDUV_08400).
(3) 2-Dehydropantoate <=> (R)-Pantoate. Reaction R02472.
(4) New starting compound: L-Aspartate <=> beta-Alanine. L-Aspartate <=> beta-Alanine + CO2 (R00489, EC 4.1.1.11, 4.1.1.15). Catalysed by aspartate 1-decarboxylase: panD (MDUV_48600); glutamate decarboxylase: gadB (MDUV_32870).
(5) (R)-Pantoate + beta-Alanine <=> Pantothenate. ATP + (R)-Pantoate + beta-Alanine <=> AMP + Diphosphate + Pantothenate (R02473, EC 6.3.2.1). Catalysed by pantoate--beta-alanine ligase: panC (MDUV_48590).

Reaction sequence 19 (genes listed for only part of it):
(1) L-Aspartate <=> 4-Phospho-L-aspartate. Reaction R00480 (ask), as in step 1 of reaction sequence 12.
(2) 4-Phospho-L-aspartate <=> L-Aspartate 4-semialdehyde. Reaction R02291 (asd), as in step 2 of reaction sequence 12.
(3) L-Aspartate 4-semialdehyde <=> L-Homoserine. Reaction R01773 or R01775.
(4) L-Homoserine <=> O-Phospho-L-homoserine. ATP + L-Homoserine <=> ADP + O-Phospho-L-homoserine (R01771, EC 2.7.1.39). Catalysed by homoserine kinase: thrB (MDUV_03220).
(5) O-Phospho-L-homoserine <=> L-Threonine. O-Phospho-L-homoserine + H2O <=> L-Threonine + Orthophosphate (R01466, EC 4.2.3.1). Catalysed by threonine synthase: thrC (MDUV_03210).

Reaction sequence 20 (genes listed for only part of it):
(1) Lycopene <=> gamma-Carotene (R05341, EC 5.5.1.19). Catalysed by lycopene beta-cyclase: lcyB (MDUV_44340).
(2) gamma-Carotene <=> beta-Carotene (R03824, EC 5.5.1.19). Catalysed by lycopene beta-cyclase: lcyB.
(3) beta-Carotene <=> beta-Cryptoxanthin. Reaction R07558.
(4) beta-Cryptoxanthin <=> Zeaxanthin. Reaction R07559.

Further reactions:
3-Oxo-OPC8-CoA <=> OPC6-CoA. OPC6-CoA + Acetyl-CoA <=> CoA + 3-Oxo-OPC8-CoA (R07891, EC 2.3.1.16). Catalysed by acetyl-CoA acyltransferase: MDUV_19970, MDUV_25110, MDUV_00180, MDUV_01320, MDUV_04630, MDUV_17230, fadA (MDUV_19500), ltp1 (MDUV_54360).
3-Oxo-OPC6-CoA <=> OPC4-CoA. OPC4-CoA + Acetyl-CoA <=> CoA + 3-Oxo-OPC6-CoA (R07895, EC 2.3.1.16). Catalysed by acetyl-CoA acyltransferase: MDUV_19970, MDUV_25110, MDUV_00180, MDUV_01320, MDUV_04630, MDUV_17230, fadA, ltp1.
3-Oxo-OPC4-CoA <=> (+)-7-Isojasmonic acid CoA. (+)-7-Isojasmonic acid CoA + Acetyl-CoA <=> CoA + 3-Oxo-OPC4-CoA (R07899, EC 2.3.1.16). Catalysed by acetyl-CoA acyltransferase: MDUV_19970, MDUV_25110, MDUV_00180, MDUV_01320, MDUV_04630, MDUV_17230, fadA, ltp1.
Geranylgeranyl diphosphate <=> Prephytoene diphosphate. 2 Geranylgeranyl diphosphate <=> Diphosphate + Prephytoene diphosphate (R02065, EC 2.5.1.32). Catalysed by 15-cis-phytoene synthase: MDUV_31940.
Prephytoene diphosphate <=> 15-cis-Phytoene. Prephytoene diphosphate <=> Diphosphate + 15-cis-Phytoene (R04218, EC 2.5.1.32). Catalysed by 15-cis-phytoene synthase: MDUV_31940.
Acetyl-CoA <=> Acetoacetyl-CoA. 2 Acetyl-CoA <=> CoA + Acetoacetyl-CoA (R00238, EC 2.3.1.16, 2.3.1.9). Catalysed by acetyl-CoA C-acetyltransferase: MDUV_00300, MDUV_03640, MDUV_05270, MDUV_12560, MDUV_19970, MDUV_20120, MDUV_20400, MDUV_25110, MDUV_25230, atoB (MDUV_31120), MDUV_31500, MDUV_39430, MDUV_40600, fadA6 (MDUV_49190), MDUV_49360, MDUV_49860, MDUV_51170, MDUV_52390, MDUV_52860; acetyl-CoA acyltransferase: MDUV_19970, MDUV_25110, MDUV_00180, MDUV_01320, MDUV_04630, MDUV_17230, fadA, ltp1.
2-Phosphoglycolate <=> Glycolate. 2-Phosphoglycolate + H2O <=> Glycolate + Orthophosphate (R01334, EC 3.1.3.18). Catalysed by phosphoglycolate phosphatase: MDUV_08280.
Glycolate + Oxygen <=> Glyoxylate + Hydrogen peroxide (R00475, EC 1.1.3.15). Catalysed by glycolate dehydrogenase FAD-linked subunit: MDUV_02550.
Hydrogen peroxide <=> Oxygen. 2 Hydrogen peroxide <=> Oxygen + 2 H2O (R00009, EC 1.11.1.6). Catalysed by catalase: MDUV_13640, MDUV_47410.
Glycine <=> L-Serine. 5,10-Methylenetetrahydrofolate + Glycine + H2O <=> Tetrahydrofolate + L-Serine (R00945, EC 2.1.2.1). Catalysed by glycine hydroxymethyltransferase: glyA (MDUV_00520).
Glycine <=> Ammonia. Glycine + Tetrahydrofolate + NAD+ <=> 5,10-Methylenetetrahydrofolate + Ammonia + CO2 + NADH + H+ (R01221, EC 1.4.1.27). Catalysed by glycine cleavage system P protein (glycine dehydrogenase): gcvP (MDUV_13200); dihydrolipoyl dehydrogenase: lpdA (MDUV_37680); glycine cleavage system T protein (aminomethyltransferase): gcvT (MDUV_08570); glycine cleavage system H protein: gcvH (MDUV_13260).
2-Methoxy-6-all-trans-polyprenyl-1,4-benzoquinol <=> 5-Methoxy-2-methyl-3-(all-trans-polyprenyl)benzene-1,4-diol. S-Adenosyl-L-methionine + 2-Methoxy-6-all-trans-polyprenyl-1,4-benzoquinol <=> S-Adenosyl-L-homocysteine + 5-Methoxy-2-methyl-3-(all-trans-polyprenyl)benzene-1,4-diol (R09737, EC 2.1.1.201). Catalysed by demethylmenaquinone methyltransferase / 2-methoxy-6-polyprenyl-1,4-benzoquinol methylase: menG.
D-Fructose 6-phosphate <=> D-Mannose 6-phosphate. D-Mannose 6-phosphate <=> D-Fructose 6-phosphate (R00772, EC 5.3.1.8). Catalysed by mannose-6-phosphate isomerase: manA (MDUV_28010).
D-Mannose 6-phosphate <=> D-Mannose 1-phosphate (R01818, EC 5.4.2.8). Catalysed by phosphomannomutase: MDUV_29780.
Indoleglycerol phosphate <=> Indole. Indoleglycerol phosphate <=> Indole + D-Glyceraldehyde 3-phosphate (R02340, EC 4.2.1.20). Catalysed by tryptophan synthase alpha chain: trpA; tryptophan synthase beta chain: trpB.
L-Methionine <=> S-Adenosyl-L-methionine. Orthophosphate + Diphosphate + S-Adenosyl-L-methionine <=> ATP + L-Methionine + H2O (R00177, EC 2.5.1.6). Catalysed by S-adenosylmethionine synthetase: metK (MDUV_16850).
L-4-Hydroxyphenylglycine + L-Arginine + L-Serine <=> Nocardicin G. 5 ATP + 3 L-4-Hydroxyphenylglycine + L-Arginine + L-Serine + H2O <=> 5 AMP + 5 Diphosphate + Nocardicin G + L-4-Hydroxyphenylglycyl-L-arginine (R10880). Catalysed by MbtH protein: MDUV_07180.
delta-Carotene <=> alpha-Carotene (R06962, EC 5.5.1.19). Catalysed by lycopene beta-cyclase: lcyB.
Prephenate <=> Phenylpyruvate. Prephenate <=> Phenylpyruvate + H2O + CO2 (R01373, EC 4.2.1.51). Catalysed by prephenate dehydratase: pheA (MDUV_45630).
Phenylpyruvate <=> L-Phenylalanine. L-Phenylalanine + 2-Oxoglutarate <=> Phenylpyruvate + L-Glutamate (R00694, EC 2.6.1.9). Catalysed by histidinol-phosphate aminotransferase: hisC, pat.
Malonyl-CoA <=> 6-Methylsalicylate. Acetyl-CoA + 3 Malonyl-CoA + NADPH + H+ <=> 6-Methylsalicylate + 4 CoA + 3 CO2 + NADP+ + H2O (R07253, EC 2.3.1.165). Catalysed by 6-methylsalicylic acid synthase: ppsA (MDUV_07090).
Fe-coproporphyrin III <=> Heme. Fe-coproporphyrin III + 2 Hydrogen peroxide <=> Heme + 2 CO2 + 4 H2O (R11522, EC 1.3.98.5). Catalysed by hydrogen peroxide-dependent heme synthase: MDUV_20870.
L-Arogenate <=> L-Phenylalanine. L-Arogenate <=> L-Phenylalanine + H2O + CO2 (R00691, EC 4.2.1.51). Catalysed by prephenate dehydratase: pheA.
O-Acetyl-L-serine + Hydrogen sulfide <=> L-Cysteine. O-Acetyl-L-serine + Hydrogen sulfide <=> L-Cysteine + Acetate (R00897, EC 2.5.1.47). Catalysed by cysteine synthase: MDUV_47980.
Acyl-carrier protein + Malonyl-CoA <=> Malonyl-[acyl-carrier protein]. Malonyl-CoA + Acyl-carrier protein <=> CoA + Malonyl-[acyl-carrier protein] (R01626, EC 2.3.1.39). Catalysed by [acyl-carrier-protein] S-malonyltransferase: fabD (MDUV_08160).
Links Long-chain acyl-[acyl-carrier protein] + Malonyl-[acyl-carrier protein] and Acyl-carrier protein + Long-chain 3-oxoacyl-[acyl-carrier protein]. Long-chain acyl-[acyl-carrier protein] + Malonyl-[acyl-carrier protein] <=> Long-chain 3-oxoacyl-[acyl-carrier protein] + CO2 + Acyl-carrier protein (R13258, EC 2.3.1.293). Catalysed by meromycolic acid 3-oxoacyl-[acyl-carrier protein] synthase I: MDUV_44660.
Links Very-long-chain acyl-[acyl-carrier protein] + Malonyl-[acyl-carrier protein] and Acyl-carrier protein + Very-long-chain 3-oxoacyl-[acyl-carrier protein]. Very-long-chain acyl-[acyl-carrier protein] + Malonyl-[acyl-carrier protein] <=> Very-long-chain 3-oxoacyl-[acyl-carrier protein] + CO2 + Acyl-carrier protein (R13262, EC 2.3.1.293). Catalysed by meromycolic acid 3-oxoacyl-[acyl-carrier protein] synthase I: MDUV_44660.
Ultra-long-chain mono-unsaturated acyl-[acyl-carrier protein] + Malonyl-[acyl-carrier protein] <=> Ultra-long-chain mono-unsaturated 3-oxo-fatty acyl-[acyl-carrier protein]. Ultra-long-chain mono-unsaturated acyl-[acyl-carrier protein] + Malonyl-[acyl-carrier protein] <=> Ultra-long-chain mono-unsaturated 3-oxo-fatty acyl-[acyl-carrier protein] + CO2 + Acyl-carrier protein (R13266, EC 2.3.1.293). Catalysed by meromycolic acid 3-oxoacyl-[acyl-carrier protein] synthase I: MDUV_44660.
Ultra-long-chain mono-unsaturated 3-oxo-fatty acyl-[acyl-carrier protein] <=> Ultra-long-chain mono-unsaturated (3R)-3-hydroxyacyl-[acyl-carrier protein]. Ultra-long-chain mono-unsaturated (3R)-3-hydroxyacyl-[acyl-carrier protein] + NADP+ <=> Ultra-long-chain mono-unsaturated 3-oxo-fatty acyl-[acyl-carrier protein] + NADPH + H+ (R13267, EC 1.1.1.-). Catalysed by meromycolic acid 3-oxoacyl-[acyl-carrier protein] reductase: fabG_2 (MDUV_16020).
Ultra-long-chain mono-unsaturated (3R)-3-hydroxyacyl-[acyl-carrier protein] <=> Ultra-long-chain mono-unsaturated trans-2-enoyl-[acyl-carrier protein]. Ultra-long-chain mono-unsaturated (3R)-3-hydroxyacyl-[acyl-carrier protein] <=> Ultra-long-chain mono-unsaturated trans-2-enoyl-[acyl-carrier protein] + H2O (R13268, EC 4.2.1.-). Catalysed by meromycolic acid (3R)-3-hydroxyacyl-[acyl-carrier protein] dehydratase HadA: MDUV_34760; meromycolic acid (3R)-3-hydroxyacyl-[acyl-carrier protein] dehydratase HadB: hadB (MDUV_34750).
Ultra-long-chain mono-unsaturated trans-2-enoyl-[acyl-carrier protein] <=> Ultra-long-chain mono-unsaturated acyl-[acyl-carrier protein]. Ultra-long-chain mono-unsaturated acyl-[acyl-carrier protein] + NAD+ <=> Ultra-long-chain mono-unsaturated trans-2-enoyl-[acyl-carrier protein] + NADH + H+ (R13269, EC 1.3.1.118). Catalysed by meromycolic acid enoyl-[acyl-carrier protein] reductase: inhA (MDUV_16010).
Ultra-long-chain di-unsaturated 3-oxo-fatty acyl-[acyl-carrier protein] <=> Ultra-long-chain di-unsaturated (3R)-3-hydroxyacyl-[acyl-carrier protein]. Ultra-long-chain di-unsaturated (3R)-3-hydroxyacyl-[acyl-carrier protein] + NADP+ <=> Ultra-long-chain di-unsaturated 3-oxo-fatty acyl-[acyl-carrier protein] + NADPH + H+ (R13271, EC 1.1.1.-). Catalysed by meromycolic acid 3-oxoacyl-[acyl-carrier protein] reductase: fabG_2.
Ultra-long-chain di-unsaturated (3R)-3-hydroxyacyl-[acyl-carrier protein] <=> Ultra-long-chain di-unsaturated trans-2-enoyl-[acyl-carrier protein]. Ultra-long-chain di-unsaturated (3R)-3-hydroxyacyl-[acyl-carrier protein] <=> Ultra-long-chain di-unsaturated trans-2-enoyl-[acyl-carrier protein] + H2O (R13272, EC 4.2.1.-). Catalysed by meromycolic acid (3R)-3-hydroxyacyl-[acyl-carrier protein] dehydratase HadB: hadB; meromycolic acid (3R)-3-hydroxyacyl-[acyl-carrier protein] dehydratase HadC: MDUV_34740.
Ultra-long-chain di-unsaturated trans-2-enoyl-[acyl-carrier protein] <=> Ultra-long-chain di-unsaturated acyl-[acyl-carrier protein]. Ultra-long-chain di-unsaturated acyl-[acyl-carrier protein] + NAD+ <=> Ultra-long-chain di-unsaturated trans-2-enoyl-[acyl-carrier protein] + NADH + H+ (R13273, EC 1.3.1.118). Catalysed by meromycolic acid enoyl-[acyl-carrier protein] reductase: inhA.
Acetyl-CoA <=> Malonyl-CoA. ATP + Acetyl-CoA + HCO3- <=> ADP + Orthophosphate + Malonyl-CoA (R00742, EC 6.4.1.2). Catalysed by acetyl-CoA/propionyl-CoA/long-chain acyl-CoA carboxylase, biotin carboxylase, biotin carboxyl carrier protein: MDUV_28810; acetyl-CoA/propionyl-CoA carboxylase carboxyl transferase subunit: MDUV_08120.
Acetaldehyde <=> Acetate. Acetaldehyde + NAD+ + H2O <=> Acetate + NADH + H+ (R00710, EC 1.2.1.3). Catalysed by aldehyde dehydrogenase (NAD+): MDUV_05240, MDUV_09510, aldA (MDUV_09910), MDUV_19190, MDUV_20320, MDUV_22830, MDUV_23180, MDUV_24960, MDUV_26770, MDUV_29440, MDUV_30430, MDUV_31420, MDUV_35040, MDUV_40760, MDUV_41750, MDUV_43460, MDUV_50440, MDUV_52250.
Acetate <=> Acetyl-CoA. ATP + Acetate + CoA <=> AMP + Diphosphate + Acetyl-CoA (R00235, EC 6.2.1.1). Catalysed by acetyl-CoA synthetase: MDUV_48160, MDUV_51820.
Propanoyl-CoA + Acetyl-CoA <=> 2-Methylacetoacetyl-CoA. Propanoyl-CoA + Acetyl-CoA <=> CoA + 2-Methylacetoacetyl-CoA (R00927, EC 2.3.1.16). Catalysed by acetyl-CoA acyltransferase: MDUV_19970, MDUV_25110, MDUV_00180, MDUV_01320, MDUV_04630, MDUV_17230, fadA, ltp1.
Acetaldehyde <=> Acetate. Acetaldehyde + NADP+ + H2O <=> Acetate + NADPH + H+ (R00711, EC 1.2.1.-). Catalysed by aldehyde dehydrogenase: MDUV_33020.
Malonyl-CoA <=> Dodecanoyl-[acyl-carrier protein]. Malonyl-CoA + Acetyl-CoA <=> Dodecanoyl-[acyl-carrier protein] (R11671). Catalysed by 3-oxoacyl-[acyl-carrier protein] reductase: MDUV_30160; [acyl-carrier-protein] S-malonyltransferase: fabD.
Pyruvate <=> Phosphoenolpyruvate. ATP + Pyruvate <=> ADP + Phosphoenolpyruvate (R00200, EC 2.7.1.40). Catalysed by pyruvate kinase: pyk (MDUV_15260).
Pyruvate <=> Acetyl-CoA. Pyruvate + CoA + NAD+ <=> Acetyl-CoA + CO2 + NADH + H+ (R00209, EC 1.2.1.104). Catalysed by pyruvate dehydrogenase E1 component subunit beta: MDUV_33340; pyruvate dehydrogenase E1 component: aceE (MDUV_08180); dihydrolipoyl dehydrogenase: lpdA; pyruvate dehydrogenase E2 component (dihydrolipoyllysine-residue acetyltransferase): pdhB (MDUV_33330).
Pyruvate <=> Acetyl-CoA. 2 Reduced ferredoxin + Acetyl-CoA + CO2 + 2 H+ <=> 2 Oxidized ferredoxin + Pyruvate + CoA (R01196, EC 1.2.7.11). Catalysed by 2-oxoglutarate/2-oxoacid ferredoxin oxidoreductase subunit beta: orB (MDUV_06330).
Oxaloacetate <=> Phosphoenolpyruvate. GTP + Oxaloacetate <=> GDP + Phosphoenolpyruvate + CO2 (R00431, EC 4.1.1.32). Catalysed by phosphoenolpyruvate carboxykinase (GTP): pckG (MDUV_40960).
Oxaloacetate <=> Phosphoenolpyruvate. ITP + Oxaloacetate <=> IDP + Phosphoenolpyruvate + CO2 (R00726, EC 4.1.1.32). Catalysed by phosphoenolpyruvate carboxykinase (GTP): pckG.
Sinapyl alcohol <=> Syringyl lignin (R03919, EC 1.11.1.21). Catalysed by catalase-peroxidase: katG2 (MDUV_13720).
Dopamine <=> 3,4-Dihydroxyphenylacetaldehyde. Dopamine + H2O + Oxygen <=> 3,4-Dihydroxyphenylacetaldehyde + Ammonia + Hydrogen peroxide (R04300, EC 1.4.3.4). Catalysed by monoamine oxidase: MDUV_26490.
L-Tyrosine <=> 3-(4-Hydroxyphenyl)pyruvate. L-Tyrosine + 2-Oxoglutarate <=> 3-(4-Hydroxyphenyl)pyruvate + L-Glutamate (R00734, EC 2.6.1.9). Catalysed by histidinol-phosphate aminotransferase: hisC, pat.
Coniferyl alcohol <=> Guaiacyl lignin (R02596, EC 1.11.1.21). Catalysed by catalase-peroxidase: katG2.
4-Coumaryl alcohol <=> p-Hydroxyphenyl lignin (R04007, EC 1.11.1.21). Catalysed by catalase-peroxidase: katG2.
all-trans-Neurosporene <=> beta-Zeacarotene (R04801, EC 5.5.1.19). Catalysed by lycopene beta-cyclase: lcyB.
Isopentenyl diphosphate + Geranyl diphosphate <=> 2-cis,6-trans-Farnesyl diphosphate. Geranyl diphosphate + Isopentenyl diphosphate <=> 2-cis,6-trans-Farnesyl diphosphate + Diphosphate (R08528, EC 2.5.1.68). Catalysed by short-chain Z-isoprenyl diphosphate synthase: MDUV_00450.
2-cis,6-trans-Farnesyl diphosphate <=> trans,octacis-Decaprenyl diphosphate. 2-cis,6-trans-Farnesyl diphosphate + 7 Isopentenyl diphosphate <=> trans,octacis-Decaprenyl diphosphate + 7 Diphosphate (R09244, EC 2.5.1.86). Catalysed by trans,polycis-decaprenyl diphosphate synthase: uppS (MDUV_07360).
Dimethylallyl diphosphate <=> tRNA containing 6-isopentenyladenosine. Dimethylallyl diphosphate + tRNA adenine <=> Diphosphate + tRNA containing 6-isopentenyladenosine (R01122, EC 2.5.1.75). Catalysed by tRNA dimethylallyltransferase: miaA (MDUV_21420).
Dimethylallyl diphosphate <=> 1-Hydroxy-2-methyl-2-butenyl 4-diphosphate. Dimethylallyl diphosphate + 2 Oxidized ferredoxin + H2O <=> 1-Hydroxy-2-methyl-2-butenyl 4-diphosphate + 2 Reduced ferredoxin + 2 H+ (R08210, EC 1.17.7.4). Catalysed by 4-hydroxy-3-methylbut-2-en-1-yl diphosphate reductase: ispH.
Diacetyl <=> (S)-Acetoin. Diacetyl + NADH + H+ <=> (S)-Acetoin + NAD+ (R09078, EC 1.1.1.304). Catalysed by meso-butanediol dehydrogenase / (S,S)-butanediol dehydrogenase / diacetyl reductase: MDUV_18630.
L-Valine <=> 3-Methyl-2-oxobutanoic acid. L-Valine + Pyruvate <=> 3-Methyl-2-oxobutanoic acid + L-Alanine (R01215, EC 2.6.1.66). Catalysed by alanine-synthesizing transaminase: MDUV_39220.
2-Oxoglutarate <=> Succinyl-CoA. 2 Reduced ferredoxin + Succinyl-CoA + CO2 + 2 H+ <=> 2 Oxidized ferredoxin + 2-Oxoglutarate + CoA (R01197, EC 1.2.7.11, 1.2.7.3). Catalysed by 2-oxoglutarate/2-oxoacid ferredoxin oxidoreductase subunit beta: orB.
2-Oxoglutarate <=> Succinyl-CoA. 2-Oxoglutarate + CoA + NAD+ <=> Succinyl-CoA + CO2 + NADH + H+ (R08549, EC 1.2.1.105). Catalysed by dihydrolipoyl dehydrogenase: lpdA; multifunctional 2-oxoglutarate metabolism enzyme: kgd (MDUV_02410).
L-Glutamate <=> L-Glutamyl 5-phosphate. ATP + L-Glutamate <=> ADP + L-Glutamyl 5-phosphate (R00239, EC 2.7.2.11). Catalysed by glutamate 5-kinase: proB (MDUV_06480).
L-Glutamate <=> N-Acetyl-L-glutamate. Acetyl-CoA + L-Glutamate <=> CoA + N-Acetyl-L-glutamate (R00259, EC 2.3.1.1). Catalysed by glutamate N-acetyltransferase / amino-acid N-acetyltransferase: argJ (MDUV_14630).
N-Acetyl-L-glutamate <=> N-Acetyl-L-glutamate 5-phosphate. ATP + N-Acetyl-L-glutamate <=> ADP + N-Acetyl-L-glutamate 5-phosphate (R02649, EC 2.7.2.8). Catalysed by acetylglutamate kinase: argB (MDUV_14620).
L-Glutamate + L-Aspartate 4-semialdehyde <=> 2-Oxoglutarate + L-2,4-Diaminobutanoate (R06977, EC 2.6.1.76). Catalysed by diaminobutyrate-2-oxoglutarate transaminase: ectB (MDUV_49210).
Uroporphyrinogen I <=> Coproporphyrinogen I. Uroporphyrinogen I <=> Coproporphyrinogen I + 4 CO2 (R04972, EC 4.1.1.37). Catalysed by uroporphyrinogen decarboxylase: hemE.
Coproporphyrinogen III <=> Coproporphyrin III. Coproporphyrinogen III + 3 Oxygen <=> Coproporphyrin III + 3 Hydrogen peroxide (R04178, EC 1.3.3.15). Catalysed by protoporphyrinogen/coproporphyrinogen III oxidase: hemG.
Protoporphyrin <=> Magnesium protoporphyrin. ATP + Protoporphyrin + Magnesium cation + H2O <=> ADP + Orthophosphate + Magnesium protoporphyrin + 2 H+ (R03877, EC 6.6.1.1). Catalysed by magnesium chelatase subunit D: MDUV_22290; magnesium chelatase subunit I: MDUV_52930.
Heme <=> Heme O. Heme + H2O + trans,trans-Farnesyl diphosphate <=> Heme O + Diphosphate (R07411, EC 2.5.1.141). Catalysed by heme o synthase: ctaB (MDUV_16430).
Heme O <=> Heme A. Heme O + H2O + 2 Acceptor <=> Heme A + 2 Reduced acceptor (R07412, EC 1.17.99.9). Catalysed by heme a synthase: MDUV_16360.
Heme <=> Biliverdin-IX-delta. Heme + 3 Reduced acceptor + 3 Oxygen <=> Biliverdin-IX-delta + CO + Fe2+ + 3 Acceptor + 3 H2O (R11816, EC 1.14.99.58). Catalysed by heme oxygenase (biliverdin-IX-beta and delta-forming): MDUV_45030.
3-Phospho-D-glycerate <=> 3-Phospho-D-glyceroyl phosphate. ATP + 3-Phospho-D-glycerate <=> ADP + 3-Phospho-D-glyceroyl phosphate (R01512, EC 2.7.2.3). Catalysed by phosphoglycerate kinase: pgk (MDUV_16600).
L-Serine <=> O-Phospho-L-serine. O-Phospho-L-serine + H2O <=> L-Serine + Orthophosphate (R00582, EC 3.1.3.3). Catalysed by phosphoserine phosphatase: serB (MDUV_24400).
O-Phospho-L-serine <=> 3-Phosphonooxypyruvate. O-Phospho-L-serine + 2-Oxoglutarate <=> 3-Phosphonooxypyruvate + L-Glutamate (R04173, EC 2.6.1.52). Catalysed by phosphoserine aminotransferase: serC (MDUV_51460).
2-(2'-Methylthio)ethylmalic acid <=> 3-(2'-Methylthio)ethylmalic acid (R08620, EC 4.2.1.170). Catalysed by 3-isopropylmalate/(R)-2-methylmalate dehydratase large subunit: leuC.
2-Oxo-5-methylthiopentanoic acid <=> Homomethionine. 2-Oxo-5-methylthiopentanoic acid + L-Amino acid <=> Homomethionine + 2-Oxo acid (R08622, EC 2.6.1.-). Catalysed by branched-chain amino acid aminotransferase: ilvE.
D-Glycerate <=> 2-Phospho-D-glycerate. D-Glycerate + ATP <=> 2-Phospho-D-glycerate + ADP (R08572, EC 2.7.1.165). Catalysed by glycerate 2-kinase: MDUV_08620.
2-Phospho-D-glycerate <=> Phosphoenolpyruvate. 2-Phospho-D-glycerate <=> Phosphoenolpyruvate + H2O (R00658, EC 4.2.1.11). Catalysed by enolase 1/2/3: eno (MDUV_53710).
2-Phospho-D-glycerate <=> 3-Phospho-D-glycerate (R01518, EC 5.4.2.11). Catalysed by 2,3-bisphosphoglycerate-dependent phosphoglycerate mutase: gpmA (MDUV_37420).
Ammonia <=> L-Glutamine. L-Glutamine + H2O <=> L-Glutamate + Ammonia (R00256, EC 3.5.1.2, 6.3.5.5). Catalysed by glutaminase: MDUV_03550; carbamoyl-phosphate synthase large subunit: carB; carbamoyl-phosphate synthase small subunit: carA; phosphoribosylformylglycinamidine synthase subunit PurQ / glutaminase: purQ (MDUV_50700).
L-Proline <=> (S)-1-Pyrroline-5-carboxylate. L-Proline + NAD+ <=> (S)-1-Pyrroline-5-carboxylate + NADH + H+ (R01248, EC 1.5.1.2). Catalysed by pyrroline-5-carboxylate reductase: proC (MDUV_37340).
L-Proline <=> (S)-1-Pyrroline-5-carboxylate. L-Proline + NADP+ <=> (S)-1-Pyrroline-5-carboxylate + NADPH + H+ (R01251, EC 1.5.1.2). Catalysed by pyrroline-5-carboxylate reductase: proC.
ATP + Glycerol <=> ADP + sn-Glycerol 3-phosphate (R00847, EC 2.7.1.30). Catalysed by glycerol kinase: glpK (MDUV_47580).
Links sn-Glycerol 3-phosphate and Glycerol. sn-Glycerol 3-phosphate + H2O <=> Glycerol + Orthophosphate (R00841, EC 3.1.3.21). Catalysed by glycerol-1-phosphatase: MDUV_14440.
Links 1-Acylglycerol and Glycerol. 1-Acylglycerol + H2O <=> Glycerol + Fatty acid (R01351, EC 3.1.1.23). Catalysed by acylglycerol lipase: MDUV_41330.
Links D-Glyceraldehyde and D-Glycerate. D-Glyceraldehyde + NAD+ + H2O <=> D-Glycerate + NADH + H+ (R01752, EC 1.2.1.3). Catalysed by aldehyde dehydrogenase (NAD+): MDUV_05240, MDUV_09510, aldA, MDUV_19190, MDUV_20320, MDUV_22830, MDUV_23180, MDUV_24960, MDUV_26770, MDUV_29440, MDUV_30430, MDUV_31420, MDUV_35040, MDUV_40760, MDUV_41750, MDUV_43460, MDUV_50440, MDUV_52250.
CDP-diacylglycerol <=> Phosphatidylserine. CDP-diacylglycerol + L-Serine <=> CMP + Phosphatidylserine (R01800, EC 2.7.8.8). Catalysed by CDP-diacylglycerol---serine O-phosphatidyltransferase: MDUV_38120.
Phosphatidylserine <=> Phosphatidylethanolamine. Phosphatidylserine <=> Phosphatidylethanolamine + CO2 (R02055, EC 4.1.1.65). Catalysed by phosphatidylserine decarboxylase: psd (MDUV_38110).
Phosphatidate <=> CDP-diacylglycerol. CTP + Phosphatidate <=> Diphosphate + CDP-diacylglycerol (R01799, EC 2.7.7.41). Catalysed by phosphatidate cytidylyltransferase: cdsA (MDUV_22870).
Links Triacylglycerol and 1,2-Diacyl-sn-glycerol. Triacylglycerol + CoA <=> 1,2-Diacyl-sn-glycerol + Acyl-CoA (R02251, EC 2.3.1.20). Catalysed by wax synthase / diacylglycerol O-acyltransferase: MDUV_20060; diacylglycerol O-acyltransferase / trehalose O-mycolyltransferase / mycolyltransferase Ag85: fbpC_1 (MDUV_11680), MDUV_12510, fbpB_1 (MDUV_26150), MDUV_34970, fbpB_2 (MDUV_45820).
ADP <=> ATP. ATP + NDP <=> ADP + Nucleoside triphosphate (R00331, EC 2.7.4.6). Catalysed by nucleoside-diphosphate kinase: ndk (MDUV_06430).
L-Glutamate 5-semialdehyde <=> L-Glutamyl 5-phosphate. L-Glutamate 5-semialdehyde + Orthophosphate + NADP+ <=> L-Glutamyl 5-phosphate + NADPH + H+ (R03313, EC 1.2.1.41). Catalysed by glutamate-5-semialdehyde dehydrogenase: proA (MDUV_06570).
N-Acetyl-L-glutamate 5-semialdehyde <=> N-Acetyl-L-glutamate 5-phosphate. N-Acetyl-L-glutamate 5-semialdehyde + Orthophosphate + NADP+ <=> N-Acetyl-L-glutamate 5-phosphate + NADPH + H+ (R03443, EC 1.2.1.38). Catalysed by N-acetyl-gamma-glutamyl-phosphate reductase: argC (MDUV_14640).

Name of this pathway: Biosynthesis of secondary metabolites - Mycolicibacterium duvalii
KEGG pathway mdu01110
